De Novo Triacylglycerol Biosynthesis TG(18:0/20:3(5Z,8Z,11Z)/20:4(5Z,8Z,11Z,14Z)) (SMP0065994, PW067004)

Organism: Mus musculus
Category: Metabolic

Description:
A triglyceride (TG, triacylglycerol, TAG, or triacylglyceride) is an ester derived from glycerol and three fatty acids. Triglycerides are the main constituents of body fat in humans and other animals, as well as vegetable fat. They are also present in the blood to enable the bidirectional transference of adipose fat and blood glucose from the liver, and are a major component of human skin oils (Wikipedia). De novo biosynthesis of triglycerides is also known as the phosphatidic acid pathway, and it is mainly associated with the liver and adipose tissue. All membrane-localized enzymes are coloured dark green in the image. First, dihydroxyacetone phosphate (or glycerone phosphate) from glycolysis is used by the cytosolic enzyme glycerol-3-phosphate dehydrogenase [NAD(+)] to synthesize sn-glycerol 3-phosphate. Second, the mitochondrial outer membrane enzyme glycerol-3-phosphate acyltransferase esterifies an acyl-group to the sn-1 position of sn-glycerol 3-phosphate to form 1-acyl-sn-glycerol 3-phosphate (lysophosphatidic acid or LPA). The next three steps are localized to the endoplasmic reticulum membrane. The enzyme 1-acyl-sn-glycerol-3-phosphate acyltransferase converts LPA into phosphatidic acid (1,2-diacyl-sn-glycerol 3-phosphate) by esterifying an acyl-group to the sn-2 position of the glycerol backbone. Next, magnesium-dependent phosphatidate phosphatase catalyzes the conversion of phosphatidic acid into diacylglycerol. Last, the enzyme diacylglycerol O-acyltransferase synthesizes triacylglycerol from diacylglycerol and a fatty acyl-CoA.

Proteins:
Diacylglycerol O-acyltransferase 1 (Dgat1, Q9Z2A7); Glycerol-3-phosphate acyltransferase 1, mitochondrial (Gpam, Q61586); Phosphatidate phosphatase LPIN1 (Lpin1, Q91ZP3); 1-acyl-sn-glycerol-3-phosphate acyltransferase beta (Agpat2, Q8K3K7); Glycerol-3-phosphate dehydrogenase [NAD(+)], cytoplasmic (Gpd1, P13707)

Metabolites:
Arachidonyl-CoA; Coenzyme A; DG(18:0/20:3(5Z,8Z,11Z)/0:0); Dihydroxyacetone phosphate; Glycerol 3-phosphate; Hydrogen Ion; LPA(18:0/0:0); Meadoyl-CoA; NAD; NADH; PA(18:0/20:3(5Z,8Z,11Z)); Phosphate; Stearoyl-CoA; TG(18:0/20:3(5Z,8Z,11Z)/20:4(5Z,8Z,11Z,14Z)); Water

Reactions and transport:
1. NADH + Dihydroxyacetone phosphate + Hydrogen Ion => NAD + Glycerol 3-phosphate; catalyst: Glycerol-3-phosphate dehydrogenase [NAD(+)], cytoplasmic (Gpd1)
2. Stearoyl-CoA + Glycerol 3-phosphate => Coenzyme A + LPA(18:0/0:0); catalyst: Glycerol-3-phosphate acyltransferase 1, mitochondrial (Gpam)
3. Transport: LPA(18:0/0:0) [Mitochondrial Outer Membrane] => LPA(18:0/0:0) [Endoplasmic Reticulum Membrane]
4. LPA(18:0/0:0) + Meadoyl-CoA => Coenzyme A + PA(18:0/20:3(5Z,8Z,11Z)); catalyst: 1-acyl-sn-glycerol-3-phosphate acyltransferase beta (Agpat2)
5. Water + PA(18:0/20:3(5Z,8Z,11Z)) => DG(18:0/20:3(5Z,8Z,11Z)/0:0) + Phosphate; catalyst: Phosphatidate phosphatase LPIN1 (Lpin1)
6. Arachidonyl-CoA + DG(18:0/20:3(5Z,8Z,11Z)/0:0) => Coenzyme A + TG(18:0/20:3(5Z,8Z,11Z)/20:4(5Z,8Z,11Z,14Z)); catalyst: Diacylglycerol O-acyltransferase 1 (Dgat1)

Linked pathways:
Glycolysis via Dihydroxyacetone phosphate